One subsystem of Path2Models BMID000000141077, a genome-scale metabolic model of Helicobacter bizzozeronii (strain CIII-1): 1 reaction and 2 genes.
The model assigns no subsystems; reactions are grouped by the KEGG pathway of their KEGG reaction, so a group may be only a fragment of its pathway. Arrows are two-way because the pipeline did not curate directions.

1. Urea amidohydrolase, EC 3.5.1.5
   2 H(+) + urea + H2O ⇌ CO(2) + 2 NH4(+)  (intracellular)
   Genes: HBZC1_10430 or HBZC1_10440

Genes: HBZC1_10430, HBZC1_10440

Subsystem: Atrazine degradation